Pathway: Porphyrin metabolism - Corynebacterium ulcerans 210932
KEGG pathway cun00860
Organism: Corynebacterium ulcerans 210932 (Prokaryotes > Bacteria > Actinomycetota > Corynebacterium)
Derived from the reference map by orthology, which does not show that the pathway is active here.
Class: Metabolism > Metabolism of cofactors and vitamins

Cobalamin biosynthesis, cobyrinate a,c-diamide => cobalamin (module M00122, complete in this genome)
1) Cob(II)yrinate a,c diamide => Adenosyl cobyrinate a,c diamide. 2 ATP + 2 Cob(II)yrinate a,c diamide + [Reduced NADPH---hemoprotein reductase] <=> 2 Triphosphate + 2 Adenosyl cobyrinate a,c diamide + [Oxidized NADPH---hemoprotein reductase] (R12184, EC 2.5.1.17). Catalysed by cob(I)alamin adenosyltransferase: yvqK (Cul210932_1882); cob(I)alamin adenosyltransferase: cobO (Cul210932_1469).
2) Adenosyl cobyrinate a,c diamide => Adenosyl cobyrinate hexaamide. Adenosyl cobyrinate a,c diamide + 4 L-Glutamine + 4 ATP + 4 H2O <=> Adenosyl cobyrinate hexaamide + 4 L-Glutamate + 4 Orthophosphate + 4 ADP (R05225, EC 6.3.5.10). Catalysed by adenosylcobyric acid synthase: cobQ2 (Cul210932_1477).
3) Adenosyl cobyrinate hexaamide => Adenosyl cobinamide. ATP + Adenosyl cobyrinate hexaamide + (R)-1-Aminopropan-2-ol <=> ADP + Orthophosphate + Adenosyl cobinamide (R07302, EC 6.3.1.10). Catalysed by adenosylcobinamide-phosphate synthase: cobD (Cul210932_1668).
4) Adenosyl cobinamide => Adenosyl cobinamide phosphate. Adenosyl cobinamide + ATP <=> Adenosyl cobinamide phosphate + ADP (R05221, EC 2.7.1.156). Catalysed by adenosylcobinamide kinase / adenosylcobinamide-phosphate guanylyltransferase: cobU (Cul210932_1618). Alternatively: Adenosyl cobinamide + GTP <=> Adenosyl cobinamide phosphate + GDP (R06558, EC 2.7.1.156). Catalysed by adenosylcobinamide kinase / adenosylcobinamide-phosphate guanylyltransferase: cobU.
  Alternative to steps 3-4: Adenosyl cobyrinate hexaamide => Adenosyl cobinamide phosphate. Adenosyl cobyrinate hexaamide + D-1-Aminopropan-2-ol O-phosphate + ATP <=> Adenosyl cobinamide phosphate + ADP + Orthophosphate (R06529, EC 6.3.1.10). Catalysed by adenosylcobinamide-phosphate synthase: cobD.
5) Adenosyl cobinamide phosphate => Adenosine-GDP-cobinamide. Adenosyl cobinamide phosphate + GTP <=> Adenosine-GDP-cobinamide + Diphosphate (R05222, EC 2.7.7.62). Catalysed by adenosylcobinamide kinase / adenosylcobinamide-phosphate guanylyltransferase: cobU.
6) New starting compound: Dimethylbenzimidazole => N1-(5-Phospho-alpha-D-ribosyl)-5,6-dimethylbenzimidazole. Nicotinate D-ribonucleotide + Dimethylbenzimidazole <=> Nicotinate + N1-(5-Phospho-alpha-D-ribosyl)-5,6-dimethylbenzimidazole + H+ (R04148, EC 2.4.2.21). Catalysed by nicotinate-nucleotide--dimethylbenzimidazole phosphoribosyltransferase: cobT (Cul210932_1619).
7) N1-(5-Phospho-alpha-D-ribosyl)-5,6-dimethylbenzimidazole => alpha-Ribazole. N1-(5-Phospho-alpha-D-ribosyl)-5,6-dimethylbenzimidazole + H2O <=> alpha-Ribazole + Orthophosphate (R04594, EC 3.1.3.73). Catalysed by ribonuclease H / adenosylcobalamin/alpha-ribazole phosphatase: Cul210932_1661.
8) Adenosine-GDP-cobinamide + alpha-Ribazole => Cobamide coenzyme. Cobamide coenzyme + GMP <=> Adenosine-GDP-cobinamide + alpha-Ribazole (R05223, EC 2.7.8.26). Catalysed by adenosylcobinamide-GDP ribazoletransferase: cobS (Cul210932_1620).

Heme biosynthesis, bacteria, glutamyl-tRNA => coproporphyrin III => heme (module M00926, complete in this genome)
1) L-Glutamyl-tRNA(Glu) => (S)-4-Amino-5-oxopentanoate. L-Glutamyl-tRNA(Glu) + NADPH + H+ <=> (S)-4-Amino-5-oxopentanoate + tRNA(Glu) + NADP+ (R04109, EC 1.2.1.70). Catalysed by glutamyl-tRNA reductase: hemA (Cul210932_0332).
2) (S)-4-Amino-5-oxopentanoate => 5-Aminolevulinate. 5-Aminolevulinate <=> (S)-4-Amino-5-oxopentanoate (R02272, EC 5.4.3.8). Catalysed by glutamate-1-semialdehyde 2,1-aminomutase: hemL (Cul210932_0341).
3) 5-Aminolevulinate => Porphobilinogen. 2 5-Aminolevulinate <=> Porphobilinogen + 2 H2O (R00036, EC 4.2.1.24). Catalysed by porphobilinogen synthase: hemB (Cul210932_0335).
4) Porphobilinogen => Hydroxymethylbilane. 4 Porphobilinogen + H2O <=> Hydroxymethylbilane + 4 Ammonia (R00084, EC 2.5.1.61). Catalysed by hydroxymethylbilane synthase: hemC (Cul210932_0333).
5) Hydroxymethylbilane => Uroporphyrinogen III. Hydroxymethylbilane <=> Uroporphyrinogen III + H2O (R03165, EC 4.2.1.75). Catalysed by uroporphyrinogen III methyltransferase / synthase: hemD (Cul210932_0334).
6) Uroporphyrinogen III => Coproporphyrinogen III. Uroporphyrinogen III <=> Coproporphyrinogen III + 4 CO2 (R03197, EC 4.1.1.37). Catalysed by uroporphyrinogen decarboxylase: hemE (Cul210932_0338).
7) Coproporphyrinogen III => Coproporphyrin III. Coproporphyrinogen III + 3 Oxygen <=> Coproporphyrin III + 3 Hydrogen peroxide (R04178, EC 1.3.3.15). Catalysed by protoporphyrinogen/coproporphyrinogen III oxidase: hemY (Cul210932_0339).
8) Coproporphyrin III => Fe-coproporphyrin III. Fe-coproporphyrin III + 2 H+ <=> Coproporphyrin III + Fe2+ (R11329, EC 4.99.1.9). Catalysed by protoporphyrin/coproporphyrin ferrochelatase: hemH (Cul210932_1189).
9) Fe-coproporphyrin III => Heme. Fe-coproporphyrin III + 2 Hydrogen peroxide <=> Heme + 2 CO2 + 4 H2O (R11522, EC 1.3.98.5). Catalysed by hydrogen peroxide-dependent heme synthase: Cul210932_1372.

Cobalamin biosynthesis, aerobic, uroporphyrinogen III => precorrin 2 => cobyrinate a,c-diamide (module M00925, partly present)
1) Uroporphyrinogen III => Precorrin 2. 2 S-Adenosyl-L-methionine + Uroporphyrinogen III <=> 2 S-Adenosyl-L-homocysteine + Precorrin 2 (R03194, EC 2.1.1.107). Catalysed by uroporphyrin-III C-methyltransferase: cobA (Cul210932_1464); uroporphyrinogen III methyltransferase / synthase: hemD.
2) Precorrin 2 => Precorrin 3A. S-Adenosyl-L-methionine + Precorrin 2 <=> S-Adenosyl-L-homocysteine + Precorrin 3A + H+ (R03948, EC 2.1.1.130). Catalysed by precorrin-2 C20-methyltransferase / precorrin-3B C17-methyltransferase: cobJ (Cul210932_1135).
3) Precorrin 3A => Precorrin 3B. Precorrin 3A + Oxygen + NADH + H+ <=> Precorrin 3B + NAD+ + H2O (R05217, EC 1.14.13.83). Catalysed by precorrin-3B synthase: cobG (Cul210932_1133).
4) Precorrin 3B => Precorrin 4. S-Adenosyl-L-methionine + Precorrin 3B <=> S-Adenosyl-L-homocysteine + Precorrin 4 (R05180, EC 2.1.1.131). Catalysed by precorrin-2 C20-methyltransferase / precorrin-3B C17-methyltransferase: cobJ.
5) Precorrin 4 => Precorrin 5. S-Adenosyl-L-methionine + Precorrin 4 <=> S-Adenosyl-L-homocysteine + Precorrin 5 (R05181, EC 2.1.1.133). Catalysed by precorrin-4/cobalt-precorrin-4 C11-methyltransferase: cobM (Cul210932_1138).
6) Precorrin 5 => Precorrin 6X. Precorrin 6X + Acetate + S-Adenosyl-L-homocysteine <=> Precorrin 5 + S-Adenosyl-L-methionine + H2O (R05219, EC 2.1.1.152). Catalysed by precorrin-6A synthase: cobF (Cul210932_0709).
7) Precorrin 6X => Precorrin 6Y. Precorrin 6Y + NADP+ <=> Precorrin 6X + NADPH + H+ (R05150, EC 1.3.1.54). Catalysed by precorrin-6A/cobalt-precorrin-6A reductase: cobK (Cul210932_1137).
8) Precorrin 6Y => Precorrin 8X. 2 S-Adenosyl-L-methionine + Precorrin 6Y <=> 2 S-Adenosyl-L-homocysteine + Precorrin 8X + CO2 (R05149, EC 2.1.1.132). Catalysed by precorrin-6B C5,15-methyltransferase / cobalt-precorrin-6B C5,C15-methyltransferase: cobL (Cul210932_1139).
9) Precorrin 8X <=> Hydrogenobyrinate (R05177, EC 5.4.99.61). Catalysed by precorrin-8X/cobalt-precorrin-8 methylmutase: cobH (Cul210932_1134).
10) Hydrogenobyrinate => Hydrogenobyrinate a,c diamide. Hydrogenobyrinate + 2 L-Glutamine + 2 ATP + 2 H2O <=> Hydrogenobyrinate a,c diamide + 2 Orthophosphate + 2 L-Glutamate + 2 ADP (R05224, EC 6.3.5.9). Catalysed by cobyrinic acid a,c-diamide synthase: cobB (Cul210932_1468).
11) Hydrogenobyrinate a,c diamide => Cob(II)yrinate a,c diamide. Hydrogenobyrinate a,c diamide + Cobalt ion + ATP + H2O <=> Cob(II)yrinate a,c diamide + Orthophosphate + ADP + H+ (R05227, EC 6.6.1.2). Catalysed by cobaltochelatase CobN: cobN (Cul210932_1132).

Heme biosynthesis, plants and bacteria, glutamate => heme (module M00121, partly present)
1) L-Glutamate => L-Glutamyl-tRNA(Glu). tRNA(Glu) + L-Glutamate + ATP <=> L-Glutamyl-tRNA(Glu) + Diphosphate + AMP (R05578, EC 6.1.1.17). Catalysed by glutamyl-tRNA synthetase: gltX (Cul210932_0996), gluQ (Cul210932_0198).
2) L-Glutamyl-tRNA(Glu) => (S)-4-Amino-5-oxopentanoate. Reaction R04109 (hemA), as in step 1 of module M00926.
3) (S)-4-Amino-5-oxopentanoate => 5-Aminolevulinate. Reaction R02272 (hemL), as in step 2 of module M00926.
4) 5-Aminolevulinate => Porphobilinogen. Reaction R00036 (hemB), as in step 3 of module M00926.
5) Porphobilinogen => Hydroxymethylbilane. Reaction R00084 (hemC), as in step 4 of module M00926.
6) Hydroxymethylbilane => Uroporphyrinogen III. Reaction R03165 (hemD), as in step 5 of module M00926.
7) Uroporphyrinogen III => Coproporphyrinogen III. Reaction R03197 (hemE), as in step 6 of module M00926.
8) Coproporphyrinogen III => Protoporphyrinogen IX. Reaction R03220 or R06895. No gene is listed for this step.
9) Protoporphyrinogen IX => Protoporphyrin. Protoporphyrinogen IX + 3 Oxygen <=> Protoporphyrin + 3 Hydrogen peroxide (R03222, EC 1.3.3.4). Catalysed by protoporphyrinogen/coproporphyrinogen III oxidase: hemY.
10) Protoporphyrin => Heme. Protoporphyrin + Fe2+ <=> Heme + 2 H+ (R00310, EC 4.98.1.1). Catalysed by protoporphyrin/coproporphyrin ferrochelatase: hemH.

Further reactions
  Cobalt-sirohydrochlorin => Cobalt-factor III. Cobalt-sirohydrochlorin + S-Adenosyl-L-methionine <=> Cobalt-factor III + S-Adenosyl-L-homocysteine (R05808, EC 2.1.1.151). Catalysed by precorrin-2 C20-methyltransferase / precorrin-3B C17-methyltransferase: cobJ.
  Cobalt-precorrin 4 => Cobalt-precorrin 5A. Cobalt-precorrin 4 + S-Adenosyl-L-methionine <=> Cobalt-precorrin 5A + S-Adenosyl-L-homocysteine (R05810, EC 2.1.1.271). Catalysed by precorrin-4/cobalt-precorrin-4 C11-methyltransferase: cobM.
  Cobalt-precorrin 6 => Cobalt-dihydro-precorrin 6. Cobalt-precorrin 6 + NADH + H+ <=> Cobalt-dihydro-precorrin 6 + NAD+ (R05812, EC 1.3.1.106). Catalysed by precorrin-6A/cobalt-precorrin-6A reductase: cobK.
  Cobalt-dihydro-precorrin 6 => Cobalt-precorrin 7. Cobalt-dihydro-precorrin 6 + S-Adenosyl-L-methionine <=> Cobalt-precorrin 7 + S-Adenosyl-L-homocysteine + CO2 (R07774, EC 2.1.1.196). Catalysed by precorrin-6B C5,15-methyltransferase / cobalt-precorrin-6B C5,C15-methyltransferase: cobL.
  Cobalt-precorrin 7 => Cobalt-precorrin 8. Cobalt-precorrin 7 + S-Adenosyl-L-methionine <=> Cobalt-precorrin 8 + S-Adenosyl-L-homocysteine (R07775, EC 2.1.1.289). Catalysed by precorrin-6B C5,15-methyltransferase / cobalt-precorrin-6B C5,C15-methyltransferase: cobL.
  Cobalt-precorrin 8 <=> Cobyrinate (R05814, EC 5.4.99.60). Catalysed by precorrin-8X/cobalt-precorrin-8 methylmutase: cobH.
  Cobyrinate => Cob(II)yrinate a,c diamide. Cobyrinate + 2 L-Glutamine + 2 ATP + 2 H2O <=> Cob(II)yrinate a,c diamide + 2 L-Glutamate + 2 ADP + 2 Orthophosphate (R05815, EC 6.3.5.11). Catalysed by cobyrinic acid a,c-diamide synthase: cobB.
  Fe-coproporphyrin III => Heme. Fe-coproporphyrin III + 2 S-Adenosyl-L-methionine <=> Heme + 2 CO2 + 2 5'-Deoxyadenosine + 2 L-Methionine (R12002, EC 1.3.98.6). Catalysed by AdoMet-dependent heme synthase: pqqE (Cul210932_1039).
  Cob(I)yrinate a,c diamide => Adenosyl cobyrinate a,c diamide. Cob(I)yrinate a,c diamide + ATP <=> Adenosyl cobyrinate a,c diamide + Triphosphate (R05220, EC 2.5.1.17). Catalysed by cob(I)alamin adenosyltransferase: yvqK; cob(I)alamin adenosyltransferase: cobO.
  Uroporphyrinogen I => Coproporphyrinogen I. Uroporphyrinogen I <=> Coproporphyrinogen I + 4 CO2 (R04972, EC 4.1.1.37). Catalysed by uroporphyrinogen decarboxylase: hemE.
  Protoporphyrin => Magnesium protoporphyrin. ATP + Protoporphyrin + Magnesium cation + H2O <=> ADP + Orthophosphate + Magnesium protoporphyrin + 2 H+ (R03877, EC 6.6.1.1). Catalysed by magnesium chelatase subunit I: Cul210932_1471.
  Heme => Heme O. Heme + H2O + trans,trans-Farnesyl diphosphate <=> Heme O + Diphosphate (R07411, EC 2.5.1.141). Catalysed by heme o synthase: ctaB (Cul210932_1265).
  Heme O => Heme A. Heme O + H2O + 2 Acceptor <=> Heme A + 2 Reduced acceptor (R07412, EC 1.17.99.9). Catalysed by heme a synthase: ctaA (Cul210932_1264).
  Heme => Biliverdin + Fe2+. Heme + 6 Reduced ferredoxin + 3 Oxygen + 6 H+ <=> Biliverdin + Fe2+ + CO + 6 Oxidized ferredoxin + 3 H2O (R11579, EC 1.14.15.20). Catalysed by heme oxygenase (biliverdin-producing, ferredoxin): humO (Cul210932_1652).
  Cob(I)alamin => Cobamide coenzyme. ATP + Cob(I)alamin <=> Triphosphate + Cobamide coenzyme (R01492, EC 2.5.1.17). Catalysed by cob(I)alamin adenosyltransferase: yvqK; cob(I)alamin adenosyltransferase: cobO.
  Cobinamide => Adenosyl cobinamide. ATP + Cobinamide <=> Triphosphate + Adenosyl cobinamide (R07268, EC 2.5.1.17). Catalysed by cob(I)alamin adenosyltransferase: yvqK; cob(I)alamin adenosyltransferase: cobO.

Modules complete in this genome
  Cobalamin biosynthesis, cobyrinate a,c-diamide => cobalamin (M00122)
  Heme biosynthesis, bacteria, glutamyl-tRNA => coproporphyrin III => heme (M00926)
